One subsystem of ModelinRefCondition_dgdg181_c (bgoli/cbmpy-dev), a genome-scale metabolic model of an organism or community that the file does not name: 14 reactions.
The model file names no subsystems; reactions are grouped by the subsystem or pathway that their identifiers have in BiGG, VMH, KEGG or MetaCyc, so a group may be only a fragment of its pathway.

reaction | equation | compartment | EC | gene rule | PMID
3-isopropylmalate dehydrogenase reversible | Nicotinamide adenine dinucleotide + 3-Carboxy-2-hydroxy-4-methylpentanoate -> H+ + Nicotinamide adenine dinucleotide - reduced + 3-Carboxy-4-methyl-2-oxopentanoate | cytosol | 1.1.1.85 | - | -
2-Oxo-4-methyl-3-carboxypentanoate decarboxylation | H+ + 3-Carboxy-4-methyl-2-oxopentanoate -> CO2 + 4-Methyl-2-oxopentanoate | cytosol | 1.1.1.85 | - | -
leucine transaminase (irreversible) | L-Glutamate + 4-Methyl-2-oxopentanoate -> 2-Oxoglutarate + L-Leucine | cytosol | 2.6.1.42, 2.6.1.6, 2.6.1.67 | - | -
valine transaminase | 2-Oxoglutarate + L-Valine <-> L-Glutamate + 3-Methyl-2-oxobutanoate | cytosol | 2.6.1.42, 2.6.1.6 | - | -
2-isopropylmalate synthase | H2O + Acetyl-CoA + 3-Methyl-2-oxobutanoate -> H+ + Coenzyme A + 3-Carboxy-3-hydroxy-4-methylpentanoate | cytosol | 2.3.3.13 | - | -
2-isopropylmalate hydratase | H2O + 2-Isopropylmaleate <-> 3-Carboxy-3-hydroxy-4-methylpentanoate | cytosol | 4.2.1.33 | - | -
leucine transaminase | 2-Oxoglutarate + L-Leucine <-> L-Glutamate + 4-Methyl-2-oxopentanoate | cytosol | 2.6.1.42, 2.6.1.6, 2.6.1.67 | - | -
isoleucine transaminase | 2-Oxoglutarate + L-Isoleucine <-> L-Glutamate + (S)-3-Methyl-2-oxopentanoate | cytosol | 2.6.1.42 | - | -
Dihydroxy-acid dehydratase (2,3-dihydroxy-3-methylpentanoate) | (R)-2,3-Dihydroxy-3-methylpentanoate -> H2O + (S)-3-Methyl-2-oxopentanoate | cytosol | 4.2.1.9 | - | -
acetolactate synthase | H+ + 2 Pyruvate -> CO2 + (S)-2-Acetolactate | cytosol | 2.2.1.6 | - | -
L-threonine deaminase | L-Threonine -> Ammonium + 2-Oxobutanoate | cytosol | 4.3.1.19 | - | -
2-aceto-2-hydroxybutanoate synthase | H+ + Pyruvate + 2-Oxobutanoate -> CO2 + (S)-2-Aceto-2-hydroxybutanoate | cytosol | 2.2.1.6 | - | -
3-isopropylmalate dehydratase | 3-Carboxy-2-hydroxy-4-methylpentanoate <-> H2O + 2-Isopropylmaleate | cytosol | 4.2.1.33 | - | -
dihydroxy-acid dehydratase (2,3-dihydroxy-3-methylbutanoate) | (R)-2,3-Dihydroxy-3-methylbutanoate -> H2O + 3-Methyl-2-oxobutanoate | cytosol | 4.2.1.9 | - | -

Subsystem: Valine, leucine, and isoleucine metabolism